One subsystem of BP (cumbof/muODE), a genome-scale metabolic model of an organism or community that the file does not name: 7 reactions and 3 genes.

1. D-glucose aldose-ketose-isomerase, EC 5.3.1.5
   D-Glucose ⇌ D-Fructose  (cytosol)
   Genes: ABXX02000001_1_158

2. D-glucose aldose-ketose-isomerase, EC 5.3.1.5
   beta-D-Glucose ⇌ D-Fructose  (cytosol)
   Genes: ABXX02000001_1_158

3. alpha-D-Glucose aldose-ketose-isomerase, EC 5.3.1.5
   ALPHA-D-GLUCOSE ⇌ D-Fructose  (cytosol)
   Genes: ABXX02000001_1_158

4. D-xylose aldose-ketose-isomerase, EC 5.3.1.5
   Xylose ⇌ D-Lyxulose  (cytosol)
   Genes: ABXX02000001_1_158

5. ATP:D-xylulose 5-phosphotransferase, EC 2.7.1.17
   ATP + D-Lyxulose → H+ + ADP + D-Xylulose5-phosphate  (cytosol)
   Genes: ABXX02000001_1_149 or ABXX02000001_1_166

6. D-xylose aldose-ketose-isomerase, EC 5.3.1.5
   alpha-D-Xylose ⇌ D-Lyxulose  (cytosol)
   Genes: ABXX02000001_1_158

7. D-xylose aldose-ketose-isomerase, EC 5.3.1.5
   beta-D-Xylose ⇌ D-Lyxulose  (cytosol)
   Genes: ABXX02000001_1_158

Subsystem: D-xylose degradation I